Cardiolipin Biosynthesis CL(18:1(9Z)/22:5(7Z,10Z,13Z,16Z,19Z)/20:5(5Z,8Z,11Z,14Z,17Z)/20:5(5Z,8Z,11Z,14Z,17Z)) (SMP0216214, PW217907)

Organism: Homo sapiens
Category: Metabolite Pathway / Metabolic

Summary
Cardiolipin (CL) is an important component of the inner mitochondrial membrane where it constitutes about 20% of the total lipid composition. It is essential for the optimal function of numerous enzymes that are involved in mitochondrial energy metabolism (Wikipedia). Cardiolipin biosynthesis occurs mainly in the mitochondria, but there also exists an alternative synthesis route for CDP-diacylglycerol that takes place in the endoplasmic reticulum. This second route may supplement this pathway. All membrane-localized enzymes are coloured dark green in the image. First, dihydroxyacetone phosphate (or glycerone phosphate) from glycolysis is used by the cytosolic enzyme glycerol-3-phosphate dehydrogenase [NAD(+)] to synthesize sn-glycerol 3-phosphate. Second, the mitochondrial outer membrane enzyme glycerol-3-phosphate acyltransferase esterifies an acyl-group to the sn-1 position of sn-glycerol 3-phosphate to form 1-acyl-sn-glycerol 3-phosphate (lysophosphatidic acid or LPA). Third, the enzyme 1-acyl-sn-glycerol-3-phosphate acyltransferase converts LPA into phosphatidic acid (PA or 1,2-diacyl-sn-glycerol 3-phosphate) by esterifying an acyl-group to the sn-2 position of the glycerol backbone. PA is then transferred to the inner mitochondrial membrane to continue cardiolipin synthesis. Fourth, magnesium-dependent phosphatidate cytidylyltransferase catalyzes the conversion of PA into CDP-diacylglycerol. Fifth, CDP-diacylglycerol--glycerol-3-phosphate 3-phosphatidyltransferase synthesizes phosphatidylglycerophosphate (PGP). Sixth, phosphatidylglycerophosphatase and protein-tyrosine phosphatase dephosphorylates PGP to form phosphatidylglycerol (PG). Last, cardiolipin synthase catalyzes the synthesis of cardiolipin by transferring a phosphatidyl group from a second CDP-diacylglycerol to PG. It requires a divalent metal cation cofactor.

Reactions among these elements
1. Dihydroxyacetone phosphate + NADH => Glycerol 3-phosphate + NAD; enzyme: Glycerol-3-phosphate dehydrogenase [NAD(+)], cytoplasmic (GPD1)
2. Oleoyl-CoA + Glycerol 3-phosphate => Coenzyme A + LysoPA(18:1(9Z)/0:0); enzyme: Glycerol-3-phosphate acyltransferase (GPAM), glycerol-3-phosphate acyltransferase
3. LysoPA(18:1(9Z)/0:0) + Clupanodonoyl-CoA => PA(18:1(9Z)/22:5(7Z,10Z,13Z,16Z,19Z)) + Coenzyme A; enzyme: 1-Acyl-sn-glycerol-3-phosphate acyltransferase epsilon (AGPAT5)
4. Cytidine triphosphate + PA(18:1(9Z)/22:5(7Z,10Z,13Z,16Z,19Z)) => Pyrophosphate + CDP-DG(18:1(9Z)/22:5(7Z,10Z,13Z,16Z,19Z)); enzyme: Phosphatidate cytidylyltransferase 2 (CDS2)
5. CDP-DG(18:1(9Z)/22:5(7Z,10Z,13Z,16Z,19Z)) + Glycerol 3-phosphate => PGP(18:1(9Z)/22:5(7Z,10Z,13Z,16Z,19Z)) + Cytidine monophosphate; enzyme: CDP-diacylglycerol--glycerol-3-phosphate 3-phosphatidyltransferase, mitochondrial (PGS1)

Proteins
Glycerol-3-phosphate dehydrogenase [NAD(+)], cytoplasmic (GPD1, P21695); 1-Acyl-sn-glycerol-3-phosphate acyltransferase epsilon (AGPAT5, Q9NUQ2); Phosphatidate cytidylyltransferase 2 (CDS2, O95674); CDP-diacylglycerol--glycerol-3-phosphate 3-phosphatidyltransferase, mitochondrial (PGS1, Q32NB8); Phosphatidylglycerophosphatase and protein-tyrosine phosphatase 1 (PTPMT1, Q8WUK0); Cardiolipin synthase (CRLS1, Q9UJA2); Glycerol-3-phosphate acyltransferase

Genes in the diagram
GPAM

Metabolites
CDP-DG(18:1(9Z)/22:5(7Z,10Z,13Z,16Z,19Z)); CDP-DG(20:5(5Z,8Z,11Z,14Z,17Z)/20:5(5Z,8Z,11Z,14Z,17Z)); Clupanodonoyl-CoA; Coenzyme A; Cytidine monophosphate; Cytidine triphosphate; Dihydroxyacetone phosphate; Glycerol 3-phosphate; Hydrogen Ion; LysoPA(18:1(9Z)/0:0); NAD; NADH; Oleoyl-CoA; PA(18:1(9Z)/22:5(7Z,10Z,13Z,16Z,19Z)); PG(16:0/16:0); PGP(18:1(9Z)/22:5(7Z,10Z,13Z,16Z,19Z)); Phosphate; Pyrophosphate; Water

References
PMID 16678169, PMID 21173190, PMID 22409430, PMID 18238778, PMID 16460752, PMID 24549054, PMID 7772607, PMID 14702039, PMID 17974005